A KEGG organism pathway
Organism: Streptococcus pyogenes HSC5 (serotype M14) (Prokaryotes > Bacteria > Bacilli > Streptococcus)
Derived from the reference map by orthology, which does not show that the pathway is active here.
Only part of this genome's gene assignments is listed here.

Genes:
* L897_01855: exodeoxyribonuclease [K01142; EC 3.1.11.2]
* L897_08960: 3-methyladenine DNA glycosylase [K01246; EC 3.2.2.20]
* L897_03045: DNA ligase LigA [K01972; EC 6.5.1.2]
* L897_01030: DNA polymerase I [K02335; EC 2.7.7.7]
* L897_07805: adenine glycosylase [K03575; EC 3.2.2.31]
* L897_03705: uracil-DNA glycosylase [K03648; EC 3.2.2.27]
* L897_03810: single-stranded DNA exonuclease [K07462; EC 3.1.-.-]
* L897_02230: 5-hydroxymethyluracil DNA glycosylase [K10563; EC 3.2.2.23, 4.2.99.18]
* L897_03825: endonuclease III [K10773; EC 3.2.2.-, 4.2.99.18]

The pathway described above: Base excision repair - Streptococcus pyogenes HSC5 (serotype M14)
KEGG pathway spyh03410
Class: Genetic Information Processing > Replication and repair
